ECOR38_model (tsuruubi/ECORMA): Amino Acid Metabolism
Organism: an organism or community that the file does not name
3 reactions and 1 gene.
The model file names no subsystems; reactions are grouped by the subsystem or pathway that their identifiers have in BiGG, VMH, KEGG or MetaCyc, so a group may be only a fragment of its pathway.

- (S)-2-Acetolactate + Thiamine diphosphate ⇌ Hydroxy ethyl Thiamin diphosphate + Pyruvate in the cytosol. Acetolactate synthase (EC 2.2.1.6), no gene assigned.
- O-Acetyl-L-serine + L-Homocysteine → Acetate + L-Cystathionine + H+ in the cytosol. Cystathionine gamma-lyase, encoded by ECOR38_cds_2549.
- H2O + L-Threonine O-3-phosphate ⇌ Phosphate + L-Threonine in the cytosol. Phospho-threonine phosphatase, no gene assigned.